One carbon pool by folate in Thermaerobacter marianensis (strain ATCC 700841 / DSM 12885 / JCM 10246 / 7p75a)
Subsystem of Path2Models BMID000000140967, a genome-scale metabolic model of Thermaerobacter marianensis (strain ATCC 700841 / DSM 12885 / JCM 10246 / 7p75a). It holds 23 reactions and 17 genes.
The model assigns no subsystems; reactions are grouped by the KEGG pathway of their KEGG reaction, so a group may be only a fragment of its pathway. Arrows are two-way because the pipeline did not curate directions.

1. 5,10-Methylenetetrahydrofolate:glycine hydroxymethyltransferase (MNXR2619_i), EC 2.1.2.1
   (6R)-5,10-methylenetetrahydrofolate + H2O + glycine <=> L-serine + (6S)-5,6,7,8-tetrahydrofolate  (intracellular)
   Genes: Tmar_0757 or Tmar_1192 or MetaCyc_GHKT_787_MONOMER

2. 10-Formyltetrahydrofolate:5'-phosphoribosylglycinamide formyltransferase (MNXR2551_i), EC 2.1.2.2
   H(+) + N(2)-formyl-N(1)-(5-phospho-D-ribosyl)glycinamide(2-) + (6S)-5,6,7,8-tetrahydrofolate <=> 10-formyltetrahydrofolate(2-) + N(1)-(5-phospho-D-ribosyl)glycinamide(1-)  (intracellular)
   Genes: Tmar_1419 or Tmar_1418 or MetaCyc_GHKT_1458_MONOMER

3. 10-Formyltetrahydrofolate:5'-phosphoribosyl-5-amino-4-imidazolecarboxamide formyltransferase (MNXR588_i), EC 2.1.2.3
   10-formyltetrahydrofolate(2-) + 5-amino-1-(5-phospho-D-ribosyl)imidazole-4-carboxamide(2-) <=> 5-formamido-1-(5-phospho-D-ribosyl)imidazole-4-carboxamide(2-) + (6S)-5,6,7,8-tetrahydrofolate  (intracellular)
   Genes: Tmar_1418 or Tmar_1419 or MetaCyc_GHKT_1457_MONOMER

4. S-aminomethyldihydrolipoylprotein:(6S)-tetrahydrofolate aminomethyltransferase (ammonia-forming) (MNXR55550_i), EC 2.1.2.10
   NH4(+) + dihydrolipoylprotein + (6R)-5,10-methylenetetrahydrofolate <=> (6S)-5,6,7,8-tetrahydrofolate + S(8)-aminomethyldihydrolipoylprotein  (intracellular)
   Genes: Tmar_1192 or Tmar_0757

5. R04326 (MNXR15637_i), EC 2.1.2.2
   H2O + N(1)-(5-phospho-D-ribosyl)glycinamide(1-) + (6R)-5,10-methenyltetrahydrofolate <=> 2 H(+) + N(2)-formyl-N(1)-(5-phospho-D-ribosyl)glycinamide(2-) + (6S)-5,6,7,8-tetrahydrofolate  (intracellular)
   Genes: Tmar_1419

6. 10-Formyltetrahydrofolate:L-methionyl-tRNA N-formyltransferase (MNXR55425_i), EC 2.1.2.9
   (6S)-5,6,7,8-tetrahydrofolate + N-formylmethionyl-tRNA(fMet) <=> 10-formyltetrahydrofolate(2-) + Met-tRNA(Met)  (intracellular)
   Genes: Tmar_0918

7. 5,10-Methenyltetrahydrofolate 5-hydrolase (decyclizing) (MNXR3641_i), EC 3.5.4.9, 6.3.4.3
   H2O + (6R)-5,10-methenyltetrahydrofolate <=> H(+) + 10-formyltetrahydrofolate(2-)  (intracellular)
   Genes: Tmar_1172 or MetaCyc_GHKT_1209_MONOMER

8. Formate:tetrahydrofolate ligase (ADP-forming) (MNXR2319_i), EC 3.5.4.9, 6.3.4.3
   ATP + formate + (6S)-5,6,7,8-tetrahydrofolate <=> 10-formyltetrahydrofolate(2-) + ADP + phosphate  (intracellular)
   Genes: Tmar_1418 or Tmar_1419 or MetaCyc_GHKT_1209_MONOMER

9. 10-Formyltetrahydrofolate amidohydrolase (MNXR2317_i), EC 3.5.1.10
   H2O + 10-formyltetrahydrofolate(2-) <=> H(+) + formate + (6S)-5,6,7,8-tetrahydrofolate  (intracellular)

10. 5-Methyltetrahydrofolate:L-homocysteine S-methyltransferase (MNXR3495_i), EC 2.1.1.13, 2.1.1.14
   L-methionine zwitterion + (6S)-5,6,7,8-tetrahydrofolate <=> homocysteine zwitterion + 5-methyltetrahydrofolate(2-)  (intracellular)
   Genes: Tmar_1626 or Tmar_1628

11. Trimethylsulfonium:tetrahydrofolate N-methyltransferase (MNXR15078_i), EC 2.1.1.19
   H(+) + 5-methyltetrahydrofolate(2-) + dimethyl sulfide <=> trimethylsulfonium + (6S)-5,6,7,8-tetrahydrofolate  (intracellular)

12. 5,10-Methylenetetrahydrofolate:D-alanine 2-hydroxymethyltransferase (MNXR14750_i), EC 2.1.2.7
   D-alanine zwitterion + (6R)-5,10-methylenetetrahydrofolate + H2O <=> 2-methylserine zwitterion + (6S)-5,6,7,8-tetrahydrofolate  (intracellular)
   Genes: Tmar_0757 or Tmar_1192

13. 5,6,7,8-tetrahydrofolate:NADP+ oxidoreductase (MNXR1561_i), EC 1.5.1.3
   H(+) + dihydrofolate(2-) + NADPH <=> NADP(+) + (6S)-5,6,7,8-tetrahydrofolate  (intracellular)

14. 5,10-methylenetetrahydrofolate:NADP+ oxidoreductase (MNXR3642_i), EC 1.5.1.5
   (6R)-5,10-methylenetetrahydrofolate + NADP(+) <=> (6R)-5,10-methenyltetrahydrofolate + NADPH  (intracellular)
   Genes: Tmar_1172 or MetaCyc_GHKT_1209_MONOMER

15. 5-Formyltetrahydrofolate cyclo-ligase (ADP-forming) (MNXR55443_i), EC 6.3.3.2
   H(+) + ATP + 5-Formyltetrahydrofolate <=> H(+) + (6R)-5,10-methenyltetrahydrofolate + ADP + phosphate  (intracellular)
   Genes: Tmar_0503 or Tmar_0860

16. S-Aminomethyldihydrolipoylprotein:(6S)-tetrahydrofolate aminomethyltransferase (ammonia-forming) (MNXR55428_i), EC 2.1.2.10
   H2O + (6R)-5,10-methenyltetrahydrofolate <=> H(+) + 5-Formyltetrahydrofolate  (intracellular)
   Genes: Tmar_1192

17. 5,10-methylenetetrahydrofolate:NAD+ oxidoreductase (MNXR3643_i), EC 1.5.1.15, 1.5.1.5
   (6R)-5,10-methylenetetrahydrofolate + NAD(+) <=> NADH(2-) + (6R)-5,10-methenyltetrahydrofolate  (intracellular)
   Genes: Tmar_1172 or MetaCyc_GHKT_1209_MONOMER

18. 5-Formiminotetrahydrofolate ammonia-lyase (cyclizing) (MNXR2315_i), EC 4.3.1.4
   2 H(+) + 5-formimidoyltetrahydrofolate(2-) <=> NH4(+) + (6R)-5,10-methenyltetrahydrofolate  (intracellular)

19. 5-methyltetrahydrofolate:NAD+ oxidoreductase (MNXR3644_i), EC 1.5.1.20
   H(+) + NADH(2-) + (6R)-5,10-methylenetetrahydrofolate <=> 5-methyltetrahydrofolate(2-) + NAD(+)  (intracellular)
   Genes: MetaCyc_GHKT_1665_MONOMER

20. 5-methyltetrahydrofolate:ferredoxin oxidoreductase (MNXR8683_i), EC 1.5.7.1
   2 H(+) + 2 reduced ferredoxin + (6R)-5,10-methylenetetrahydrofolate <=> 2 oxidized ferredoxin + 5-methyltetrahydrofolate(2-)  (intracellular)
   Genes: MetaCyc_GHKT_1665_MONOMER

21. 5,10-methylenetetrahydrofolate,NADPH:dUMP C-methyltransferase (MNXR16754_i), EC 2.1.1.148
   H(+) + (6R)-5,10-methylenetetrahydrofolate + dUMP + NADPH <=> dTMP + NADP(+) + (6S)-5,6,7,8-tetrahydrofolate  (intracellular)
   Genes: MetaCyc_GHKT_414_MONOMER

22. 5,10-Methylenetetrahydrofolate:dUMP C-methyltransferase (MNXR5095_i), EC 2.1.1.45
   (6R)-5,10-methylenetetrahydrofolate + dUMP <=> dTMP + dihydrofolate(2-)  (intracellular)

23. 5-Formiminotetrahydrofolate:glycine N-formiminotransferase (MNXR6198_i), EC 2.1.2.4
   glycine + 5-formimidoyltetrahydrofolate(2-) <=> N-formimidoylglycine zwitterion + (6S)-5,6,7,8-tetrahydrofolate  (intracellular)
   Genes: MetaCyc_GHKT_705_MONOMER